One subsystem of Bacteroides sp. 3_1_33FAA (cgj-tang/MAMBO_MCMC_run), a genome-scale metabolic model of Bacteroides sp.: 20 reactions and 2 genes.
The model file names no subsystems; reactions are grouped by the subsystem or pathway that their identifiers have in BiGG, VMH, KEGG or MetaCyc, so a group may be only a fragment of its pathway.

1. Peptidoglycan subunit synthesis
   Peptidoglycan polymer (n-1 subunits) + H+ + Undecaprenyl-diphospho-N-acetylmuramoyl-(N-acetylglucosamine)-L-ala-D-glu-meso-2,6-diaminopimeloyl-D-ala-D-ala => Peptidoglycan polymer (n subunits) + CO2 + Undecaprenyl diphosphate  (cytosol)

2. Polyglycerol-phosphate alpha-glucosyltransferase
   Prenol-45n teichoic acid + 45 UDPglucose <=> 45 H+ + Prenol-45n teichoic acid-glucose substituted + 45 UDP  (cytosol)
   Genes: 0000000.0.peg.1533

3. Myristoyl-lipoteichoic acid synthesis n=24 linked glucose substituted
   Myristoyllipoteichoic acid (n=24), linked, unsubstituted + 24 UDPglucose <=> 24 H+ + Myristoyllipoteichoic acid (n=24), linked, glucose substituted + 24 UDP  (cytosol)
   Genes: 0000000.0.peg.1533

4. Palmitoyl-lipoteichoic acid synthesis n=24 linked glucose substituted
   Palmitoyllipoteichoic acid (n=24), linked, unsubstituted + 24 UDPglucose <=> 24 H+ + Palmitoyllipoteichoic acid (n=24), linked, glucose substituted + 24 UDP  (cytosol)
   Genes: 0000000.0.peg.1533

5. Stearoyl-lipoteichoic acsd synthesis n=24 linked glucose substituted
   Stearoyllipoteichoic acid (n=24), linked, unsubstituted + 24 UDPglucose <=> 24 H+ + Stearoyllipoteichoic acid (n=24), linked, glucose substituted + 24 UDP  (cytosol)
   Genes: 0000000.0.peg.1533

6. Anteisopentadecanoyl-lipoteichoic acid synthesis n=24 linked glucose substituted
   Anteisopentadecanoyllipoteichoic acid (n=24), linked, unsubstituted + 24 UDPglucose <=> Anteisopentadecanoyllipoteichoic acid (n=24), linked, glucose substituted + 24 H+ + 24 UDP  (cytosol)
   Genes: 0000000.0.peg.1533

7. Anteisoheptadecanoyl-lipoteichoic acid synthesis n=24 linked glucose substituted
   Anteisoheptadecanoyllipoteichoic acid (n=24), linked, unsubstituted + 24 UDPglucose <=> Anteisoheptadecanoyllipoteichoic acid (n=24), linked, glucose substituted + 24 H+ + 24 UDP  (cytosol)
   Genes: 0000000.0.peg.1533

8. Isotetradecanoyl-lipoteichoic acid synthesis n=24 linked glucose substituted
   Isotetradecanoyllipoteichoic acid (n=24), linked, unsubstituted + 24 UDPglucose <=> 24 H+ + Isotetradecanoyllipoteichoic acid (n=24), linked, glucose substituted + 24 UDP  (cytosol)
   Genes: 0000000.0.peg.1533

9. Isopentadecanoyl-lipoteichoic acid synthesis n=24 linked glucose substituted
   Isopentadecanoyllipoteichoic acid (n=24), linked, unsubstituted + 24 UDPglucose <=> 24 H+ + Isopentadecanoyllipoteichoic acid (n=24), linked, glucose substituted + 24 UDP  (cytosol)
   Genes: 0000000.0.peg.1533

10. Isohexadecanoyl-lipoteichoic acid synthesis n=24 linked glucose substituted
   Isohexadecanoyllipoteichoic acid (n=24), linked, unsubstituted + 24 UDPglucose <=> 24 H+ + Isohexadecanoyllipoteichoic acid (n=24), linked, glucose substituted + 24 UDP  (cytosol)
   Genes: 0000000.0.peg.1533

11. Isoheptadecanoyl-lipoteichoic acid synthesis n=24 linked glucose substituted
   Isoheptadecanoyllipoteichoic acid (n=24), linked, unsubstituted + 24 UDPglucose <=> 24 H+ + Isoheptadecanoyllipoteichoic acid (n=24), linked, glucose substituted + 24 UDP  (cytosol)
   Genes: 0000000.0.peg.1533

12. myristoyl-lipoteichoic acid synthesis (n=24), linked, N-acetylglucosamine substituted, EC 2.7.8.-
   Myristoyllipoteichoic acid (n=24), linked, unsubstituted + 24 UDP-N-acetyl-alpha-D-glucosamine(2-) <=> 24 H+ + Myristoyllipoteichoic acid (n=24), linked, N-acetyl-D-glucosamine + 24 UDP  (cytosol)
   Genes: 0000000.0.peg.2571

13. palmitoyl-lipoteichoic acid synthesis (n=24), linked, N-acetylglucosamine substituted, EC 2.7.8.-
   Palmitoyllipoteichoic acid (n=24), linked, unsubstituted + 24 UDP-N-acetyl-alpha-D-glucosamine(2-) <=> 24 H+ + Palmitoyllipoteichoic acid (n=24), linked, N-acetyl-D-glucosamine + 24 UDP  (cytosol)
   Genes: 0000000.0.peg.2571

14. stearoyl-lipoteichoic acid synthesis (n=24), linked, N-acetylglucosamine substituted, EC 2.7.8.-
   Stearoyllipoteichoic acid (n=24), linked, unsubstituted + 24 UDP-N-acetyl-alpha-D-glucosamine(2-) <=> 24 H+ + Stearoyllipoteichoic acid (n=24), linked, N-acetyl-D-glucosamine + 24 UDP  (cytosol)
   Genes: 0000000.0.peg.2571

15. anteisopentadecanoyl-lipoteichoic acid synthesis (n=24), linked, N-acetylglucosamine substituted, EC 2.7.8.-
   Anteisopentadecanoyllipoteichoic acid (n=24), linked, unsubstituted + 24 UDP-N-acetyl-alpha-D-glucosamine(2-) <=> Anteisopentadecanoyllipoteichoic acid (n=24), linked, N-acetyl-D-glucosamine + 24 H+ + 24 UDP  (cytosol)
   Genes: 0000000.0.peg.2571

16. anteisoheptadecanoyl-lipoteichoic acid synthesis (n=24), linked, N-acetylglucosamine substituted, EC 2.7.8.-
   Anteisoheptadecanoyllipoteichoic acid (n=24), linked, unsubstituted + 24 UDP-N-acetyl-alpha-D-glucosamine(2-) <=> Anteisoheptadecanoyllipoteichoic acid (n=24), linked, N-acetyl-D-glucosamine + 24 H+ + 24 UDP  (cytosol)
   Genes: 0000000.0.peg.2571

17. isotetradecanoyl-lipoteichoic acid synthesis (n=24), linked, N-acetylglucosamine substituted, EC 2.7.8.-
   Isotetradecanoyllipoteichoic acid (n=24), linked, unsubstituted + 24 UDP-N-acetyl-alpha-D-glucosamine(2-) <=> 24 H+ + Isotetradecanoyllipoteichoic acid (n=24), linked, N-acetyl-D-glucosamine + 24 UDP  (cytosol)
   Genes: 0000000.0.peg.2571

18. isopentadecanoyl-lipoteichoic acid synthesis (n=24), linked, N-acetylglucosamine substituted, EC 2.7.8.-
   Isopentadecanoyllipoteichoic acid (n=24), linked, unsubstituted + 24 UDP-N-acetyl-alpha-D-glucosamine(2-) <=> 24 H+ + Isopentadecanoyllipoteichoic acid (n=24), linked, N-acetyl-D-glucosamine + 24 UDP  (cytosol)
   Genes: 0000000.0.peg.2571

19. isohexadecanoyl-lipoteichoic acid synthesis (n=24), linked, N-acetylglucosamine substituted, EC 2.7.8.-
   Isohexadecanoyllipoteichoic acid (n=24), linked, unsubstituted + 24 UDP-N-acetyl-alpha-D-glucosamine(2-) <=> 24 H+ + Isohexadecanoyllipoteichoic acid (n=24), linked, N-acetyl-D-glucosamine + 24 UDP  (cytosol)
   Genes: 0000000.0.peg.2571

20. isoheptadecanoyl-lipoteichoic acid synthesis (n=24), linked, N-acetylglucosamine substituted, EC 2.7.8.-
   Isoheptadecanoyllipoteichoic acid (n=24), linked, unsubstituted + 24 UDP-N-acetyl-alpha-D-glucosamine(2-) <=> 24 H+ + Isoheptadecanoyllipoteichoic acid (n=24), linked, N-acetyl-D-glucosamine + 24 UDP  (cytosol)
   Genes: 0000000.0.peg.2571

Subsystem: Cell wall biosynthesis